A KEGG organism pathway
Organism: Thalassotalea sp. PS06 (Prokaryotes > Bacteria > other Gammaproteobacteria > Thalassotalea)
Genes are placed on KEGG's reference pathway by orthology. The organism may not use every step.

Genes
* FNC98_10635: transcription-repair coupling factor [K03723; EC 5.6.2.4]
* uvrA (FNC98_14755): excinuclease ABC subunit UvrA [K03701]
* uvrB (FNC98_07590): excinuclease ABC subunit UvrB [K03702]
* uvrC (FNC98_08580): excinuclease ABC subunit UvrC [K03703]
* uvrD (FNC98_15185): DNA helicase II [K03657; EC 5.6.2.4]
* polA (FNC98_00305): DNA polymerase I [K02335; EC 2.7.7.7]

This pathway is Nucleotide excision repair - Thalassotalea sp. PS06.
KEGG pathway thap03420
Class: Genetic Information Processing > Replication and repair
